Cardiolipin Biosynthesis CL(i-12:0/i-12:0/a-21:0/i-15:0) (SMP0051143, PW052051)

Organism: Homo sapiens
Category: Disease

Description
Cardiolipin (CL) is an important component of the inner mitochondrial membrane where it constitutes about 20% of the total lipid composition. It is essential for the optimal function of numerous enzymes that are involved in mitochondrial energy metabolism. (Wikipedia) Cardiolipin biosynthesis occurs mainly in the mitochondria, but there also exists an alternative synthesis route for CDP-diacylglycerol that takes place in the endoplasmic reticulum. This second route may supplement this pathway. All membrane-localized enzymes are coloured dark green in the image. First, dihydroxyacetone phosphate (or glycerone phosphate) from glycolysis is used by the cytosolic enzyme glycerol-3-phosphate dehydrogenase [NAD(+)] to synthesize sn-glycerol 3-phosphate. Second, the mitochondrial outer membrane enzyme glycerol-3-phosphate acyltransferase esterifies an acyl-group to the sn-1 position of sn-glycerol 3-phosphate to form 1-acyl-sn-glycerol 3-phosphate (lysophosphatidic acid or LPA). Third, the enzyme 1-acyl-sn-glycerol-3-phosphate acyltransferase converts LPA into phosphatidic acid (PA or 1,2-diacyl-sn-glycerol 3-phosphate) by esterifying an acyl-group to the sn-2 position of the glycerol backbone. PA is then transferred to the inner mitochondrial membrane to continue cardiolipin synthesis. Fourth, magnesium-dependent phosphatidate cytidylyltransferase catalyzes the conversion of PA into CDP-diacylglycerol. Fifth, CDP-diacylglycerol--glycerol-3-phosphate 3-phosphatidyltransferase synthesizes phosphatidylglycerophosphate (PGP). Sixth, phosphatidylglycerophosphatase and protein-tyrosine phosphatase dephosphorylates PGP to form phosphatidylglycerol (PG). Last, cardiolipin synthase catalyzes the synthesis of cardiolipin by transferring a phosphatidyl group from a second CDP-diacylglycerol to PG. It requires a divalent metal cation cofactor. Newly synthesized cardiolipins undergo remodeling, a process carried out by the enzyme tafazzin. A mutated tafazzin gene disrupts this post-synthetic remodeling and causes Barth syndrome (BTHS), an X-linked human disease (PMID: 16973164). BTHS patients seem to lack acyl specificity and consequently, many potential cardiolipin species can exist (PMID: 16226238).

Proteins
Phosphatidate cytidylyltransferase 2 (CDS2, O95674); Cardiolipin synthase (CRLS1, Q9UJA2); CDP-diacylglycerol--glycerol-3-phosphate 3-phosphatidyltransferase, mitochondrial (PGS1, Q32NB8); Glycerol-3-phosphate acyltransferase 1, mitochondrial (GPAM, Q9HCL2); Glycerol-3-phosphate dehydrogenase [NAD(+)], cytoplasmic (GPD1, P21695); Phosphatidylglycerophosphatase and protein-tyrosine phosphatase 1 (PTPMT1, Q8WUK0); 1-acyl-sn-glycerol-3-phosphate acyltransferase epsilon (AGPAT5, Q9NUQ2)

Metabolites
CDP-DG(a-21:0/i-15:0); CDP-DG(i-12:0/i-12:0); CL(i-12:0/i-12:0/a-21:0/i-15:0); Coenzyme A; Cytidine monophosphate; Cytidine triphosphate; Dihydroxyacetone phosphate; Glycerol 3-phosphate; Hydrogen Ion; Isododecanoyl-CoA; LPA(i-12:0/0:0); NAD; NADH; PA(i-12:0/i-12:0); PG(i-12:0/i-12:0); PGP(i-12:0/i-12:0); Phosphate; Pyrophosphate; Water

Steps
1. NADH + Dihydroxyacetone phosphate + Hydrogen Ion => NAD + Glycerol 3-phosphate; catalysed by Glycerol-3-phosphate dehydrogenase [NAD(+)], cytoplasmic (GPD1)
2. Isododecanoyl-CoA + Glycerol 3-phosphate => Coenzyme A + LPA(i-12:0/0:0); catalysed by Glycerol-3-phosphate acyltransferase 1, mitochondrial (GPAM)
3. LPA(i-12:0/0:0) + Isododecanoyl-CoA => Coenzyme A + PA(i-12:0/i-12:0); catalysed by 1-acyl-sn-glycerol-3-phosphate acyltransferase epsilon (AGPAT5)
4. PA(i-12:0/i-12:0) + Cytidine triphosphate => Pyrophosphate + CDP-DG(i-12:0/i-12:0); catalysed by Phosphatidate cytidylyltransferase 2 (CDS2); EC 2.7.7.41
5. CDP-DG(i-12:0/i-12:0) + Glycerol 3-phosphate => Cytidine monophosphate + PGP(i-12:0/i-12:0); catalysed by CDP-diacylglycerol--glycerol-3-phosphate 3-phosphatidyltransferase, mitochondrial (PGS1); EC 2.7.8.5
6. Water + PGP(i-12:0/i-12:0) => PG(i-12:0/i-12:0) + Phosphate; catalysed by Phosphatidylglycerophosphatase and protein-tyrosine phosphatase 1 (PTPMT1)
7. PG(i-12:0/i-12:0) + CDP-DG(a-21:0/i-15:0) => Cytidine monophosphate + CL(i-12:0/i-12:0/a-21:0/i-15:0); catalysed by Cardiolipin synthase (CRLS1)

Linked pathways
Glycolysis via Dihydroxyacetone phosphate

References
PMID 16678169, PMID 21173190, PMID 22409430, PMID 18238778, PMID 16460752, PMID 24549054, PMID 7772607, PMID 14702039, PMID 17974005